One subsystem of Path2Models BMID000000141283, a genome-scale metabolic model of Mycobacterium tuberculosis CDC1551: 3 reactions and 1 gene.
The model assigns no subsystems; reactions are grouped by the KEGG pathway of their KEGG reaction, so a group may be only a fragment of its pathway. Arrows are two-way because the pipeline did not curate directions.

- 2 Geranylgeranyl diphosphate <-> diphosphate(3-) + (1R,2R,3R)-prephytoene diphosphate in the intracellular. Geranylgeranyl-diphosphate:geranylgeranyl-diphosphate geranylgeranyltransferase (EC 2.5.1.32, 2.5.1.99), encoded by MT3505.
- diphosphate(3-) + 15-cis-phytoene <-> (1R,2R,3R)-prephytoene diphosphate in the intracellular. prephytoene diphosphate:geranylgeranyl-diphosphate geranylgeranyltransferase (EC 2.5.1.32), encoded by MT3505.
- diphosphate(3-) + all-trans-phytoene <-> (1R,2R,3R)-prephytoene diphosphate in the intracellular. prephytoene diphosphate:geranylgeranyl-diphosphate geranylgeranyltransferase (EC 2.5.1.32, 2.5.1.99), encoded by MT3505.

Subsystem: Carotenoid biosynthesis